# D-Amino acid metabolism - Burkholderia cepacia GG4
KEGG pathway bct00470
Organism: Burkholderia cepacia GG4 (Prokaryotes > Bacteria > Betaproteobacteria > Burkholderia)
Projected from a reference pathway through KEGG orthologs, so not all of it need apply to this organism.
Class: Metabolism > Metabolism of other amino acids

## Hydroxyproline degradation, trans-4-hydroxy-L-proline => 2-oxoglutarate (module M00948, partly present)
1. Hydroxyproline <=> cis-4-Hydroxy-D-proline (R03296, EC 5.1.1.8). Catalysed by 4-hydroxyproline epimerase: GEM_4477.
2. cis-4-Hydroxy-D-proline => 1-Pyrroline-4-hydroxy-2-carboxylate. cis-4-Hydroxy-D-proline + Acceptor <=> 1-Pyrroline-4-hydroxy-2-carboxylate + Reduced acceptor (R11428, EC 1.5.99.-). Catalysed by D-hydroxyproline dehydrogenase subunit beta: GEM_4476; D-hydroxyproline dehydrogenase subunit alpha: GEM_4474; D-hydroxyproline dehydrogenase subunit gamma: GEM_4475.
3. 1-Pyrroline-4-hydroxy-2-carboxylate => 2,5-Dioxopentanoate. Reaction R02280. No gene is listed for this step.
4. 2,5-Dioxopentanoate => 2-Oxoglutarate. 2,5-Dioxopentanoate + NADP+ + H2O <=> 2-Oxoglutarate + NADPH + H+ (R00264, EC 1.2.1.26). Catalysed by 2,5-dioxopentanoate dehydrogenase: GEM_3980, GEM_4479, GEM_5879.

## D-Arginine racemization, D-arginine => L-arginine (module M00947, partly present)
1. D-Arginine => 5-Guanidino-2-oxopentanoate. Reaction R11018. No gene is listed for this step.
2. 5-Guanidino-2-oxopentanoate => L-Arginine. 5-Guanidino-2-oxopentanoate + NADH + H+ + Ammonia <=> L-Arginine + NAD+ + H2O (R11031, EC 1.4.1.25). Catalysed by L-arginine dehydrogenase: GEM_2683. Alternatively: 5-Guanidino-2-oxopentanoate + NADPH + H+ + Ammonia <=> L-Arginine + NADP+ + H2O (R11032, EC 1.4.1.25). Catalysed by L-arginine dehydrogenase: GEM_2683.

## Further reactions
  D-Ornithine <=> 5-Amino-2-oxopentanoic acid. D-Ornithine + 2-Oxo acid <=> 5-Amino-2-oxopentanoic acid + D-Amino acid (R02459, EC 2.6.1.21). Catalysed by D-alanine transaminase: GEM_0544.
  D-Arginine <=> 5-Guanidino-2-oxopentanoate. D-Arginine + 2-Oxo acid <=> 5-Guanidino-2-oxopentanoate + D-Amino acid (R02924, EC 2.6.1.21). Catalysed by D-alanine transaminase: GEM_0544.
  L-Arginine <=> D-Arginine (R00567, EC 5.1.1.10). Catalysed by amino-acid racemase: GEM_1285.
  L-Alanine <=> D-Alanine (R00401, EC 5.1.1.1). Catalysed by alanine racemase: GEM_1402, GEM_4542.
  D-Alanine <=> Pyruvate. D-Alanine + 2-Oxoglutarate <=> Pyruvate + D-Glutamate (R01148, EC 2.6.1.21). Catalysed by D-alanine transaminase: GEM_0544.
  D-Alanine => D-Alanyl-D-alanine. ATP + 2 D-Alanine <=> ADP + Orthophosphate + D-Alanyl-D-alanine (R01150, EC 6.3.2.4). Catalysed by D-alanine-D-alanine ligase: GEM_2957.
  D-Alanine <=> Pyruvate. D-Amino acid + Pyruvate <=> 2-Oxo acid + D-Alanine (R01344, EC 2.6.1.21). Catalysed by D-alanine transaminase: GEM_0544.
  L-Aspartate <=> D-Aspartate (R00491, EC 5.1.1.13). Catalysed by aspartate racemase: GEM_2251, GEM_4526.
  L-Glutamine <=> D-Glutamine (R00579, EC 5.1.1.10). Catalysed by amino-acid racemase: GEM_1285.
  D-Glutamine => D-Glutamate. D-Glutamine + H2O <=> D-Glutamate + Ammonia (R01579, EC 3.5.1.2). Catalysed by glutaminase: GEM_3501.
  D-Glutamate => UDP-N-acetylmuramoyl-L-alanyl-D-glutamate. ATP + UDP-N-acetylmuramoyl-L-alanine + D-Glutamate <=> ADP + Orthophosphate + UDP-N-acetylmuramoyl-L-alanyl-D-glutamate (R02783, EC 6.3.2.9). Catalysed by UDP-N-acetylmuramoylalanine--D-glutamate ligase: GEM_2961.
  L-Glutamate <=> D-Glutamate (R00260, EC 5.1.1.3). Catalysed by glutamate racemase: GEM_1219, GEM_1262.
  L-Serine <=> D-Serine (R00589, EC 5.1.1.10). Catalysed by amino-acid racemase: GEM_1285.
  D-Serine <=> Pyruvate. D-Serine <=> Pyruvate + Ammonia (R00221, EC 4.3.1.18). Catalysed by D-serine dehydratase: GEM_3486.
  L-Ornithine <=> D-Ornithine (R00672, EC 5.1.1.10). Catalysed by amino-acid racemase: GEM_1285.
  D-Phenylalanine => Phenylpyruvate. D-Phenylalanine + H2O + Quinone <=> Phenylpyruvate + Ammonia + Hydroquinone (R01374, EC 1.4.5.1). Catalysed by D-amino-acid dehydrogenase: GEM_2456.
  D-Phenylalanine <=> Phenylpyruvate. D-Phenylalanine + 2-Oxoglutarate <=> Phenylpyruvate + D-Glutamate (R01582, EC 2.6.1.21). Catalysed by D-alanine transaminase: GEM_0544.
  L-Cysteine <=> D-Cysteine (R00903, EC 5.1.1.10). Catalysed by amino-acid racemase: GEM_1285.
  L-Proline <=> D-Proline (R01255, EC 5.1.1.4). Catalysed by proline racemase: GEM_4272, GEM_4657, GEM_4714.
  LL-2,6-Diaminoheptanedioate <=> meso-2,6-Diaminoheptanedioate (R02735, EC 5.1.1.7). Catalysed by diaminopimelate epimerase: GEM_0357.
  meso-2,6-Diaminoheptanedioate => L-Lysine. meso-2,6-Diaminoheptanedioate <=> L-Lysine + CO2 (R00451, EC 4.1.1.20). Catalysed by diaminopimelate decarboxylase: GEM_3596.
  L-Lysine <=> D-Lysine (R00460, EC 5.1.1.10). Catalysed by amino-acid racemase: GEM_1285.
  D-Lysine => 6-Amino-2-oxohexanoate. D-Lysine + 2-Oxo acid <=> 6-Amino-2-oxohexanoate + D-Amino acid (R02851, EC 2.6.1.21). Catalysed by D-alanine transaminase: GEM_0544.

## Compounds on the reference map, across all species
Pyruvate; L-Glutamate; 2-Oxoglutarate; Oxaloacetate; Glycine; L-Alanine; L-Lysine; L-Aspartate; L-Arginine; L-Glutamine; L-Serine; L-Methionine; L-Ornithine; L-Phenylalanine; Acetaldehyde; L-Cysteine; D-Alanine; Putrescine; L-Histidine; L-Proline; Phenylpyruvate; L-Threonine; D-Glutamate; D-Aspartate; 5-Aminopentanoate; 2,5-Dioxopentanoate; D-Ornithine; N-Acetyl-L-glutamate; LL-2,6-Diaminoheptanedioate; meso-2,6-Diaminoheptanedioate; UDP-N-acetylmuramoyl-L-alanyl-D-glutamate; D-Lysine; D-Serine; D-Proline; D-Arginine; D-Cysteine; D-Glutamine; D-Threonine; D-Methionine; D-Alanyl-D-alanine; 5-Amino-2-oxopentanoic acid; Hydroxyproline; 4-Methylthio-2-oxobutanoic acid; Bacitracin; Cadaverine; D-Lombricine; 5-Oxo-D-proline; D-Phenylalanine; N-Phospho-D-lombricine; 6-Amino-2-oxohexanoate; 2-Amino-4-oxopentanoic acid; cis-4-Hydroxy-D-proline; 1-Pyrroline-2-carboxylate; 5-Guanidino-2-oxopentanoate; 5-D-Glutamyl-D-glutamyl-peptide; (2R,4S)-2,4-Diaminopentanoate; O-D-Alanyl-poly(ribitol phosphate); 1-Pyrroline-4-hydroxy-2-carboxylate; D-Alanyl-alanyl-poly(glycerolphosphate); (2R,5S)-2,5-Diaminohexanoate; N-Acetyl-D-phenylalanine; 2-Amino-5-oxohexanoate; Linatine; 2-Oxo-4-hydroxy-5-aminovalerate; Pyrrole-2-carboxylate; D-Histidine; Staphylopine; (2S)-2-Amino-4-{[(1R)-1-carboxy-2-(1H-imidazol-4-yl)ethyl]amino}butanoate; N-Acetyl-D-glutamate

## Related pathways
  Glycolysis / Gluconeogenesis; Citrate cycle (TCA cycle); Alanine, aspartate and glutamate metabolism; Glycine, serine and threonine metabolism; Cysteine and methionine metabolism; Lysine biosynthesis; Lysine degradation; Arginine and proline metabolism; Histidine metabolism; Phenylalanine metabolism; Peptidoglycan biosynthesis; Pyruvate metabolism
